allantoin degradation to ureidoglycolate II (ammonia producing) in an organism or community that the file does not name
Subsystem of output (mishakula-group/BioEMMA_article), a genome-scale metabolic model of an organism or community that the file does not name. It holds 6 reactions and 3 genes.

1. Allantoin amidohydrolase (rxn01748_c0), EC 3.5.2.5
   H2O + Allantoin → Allantoate  (cytosol)
   Genes: BJKHBEAE_03836

2. allantoate amidinohydrolase (decarboxylating) (rxn01747_c0), EC 3.5.3.9
   H2O + 2 H+ + Allantoate → CO2 + NH3 + Ureidoglycine  (cytosol)
   Genes: BJKHBEAE_03832

3. Ureidoglycine aminohydrolase (rxn03842_c0), EC 3.5.3.26
   H2O + Ureidoglycine ⇌ NH3 + Ureidoglycolate  (cytosol)
   Genes: BJKHBEAE_03833

4. allantoate amidohydrolase (rxn08114_c0), EC 3.5.3.9
   2 H2O + 2 H+ + Allantoate → CO2 + 2 NH3 + Ureidoglycolate  (cytosol)
   Genes: BJKHBEAE_03832

5. Allantoin amidohydrolase (rxn15333_c0), EC 3.5.2.5
   H2O + (R)-Allantoin → Allantoate  (cytosol)
   Genes: BJKHBEAE_03836

6. (S)(+)-Allantoin amidohydrolase (rxn15334_c0), EC 3.5.2.5
   H2O + (S)-(+)-allantoin → Allantoate  (cytosol)
   Genes: BJKHBEAE_03836

Genes: BJKHBEAE_03832, BJKHBEAE_03836, BJKHBEAE_03833